Nitrogen cycle - Marinobacter salarius
KEGG pathway msr01310
Organism: Marinobacter salarius (Prokaryotes > Bacteria > other Gammaproteobacteria > Marinobacter)
Genes are placed on KEGG's reference pathway by orthology. The organism may not use every step.
Class: Pathway map

[Reactions]
  Nitrite => Ammonia. Ammonia + 3 NAD+ + 2 H2O <=> Nitrite + 3 NADH + 3 H+ (R00787, EC 1.7.1.15, 1.7.1.4). Catalysed by nitrite reductase (NADH) small subunit: AU15_04980; nitrite reductase [NAD(P)H] large subunit: AU15_04990.
